Carbohydrates and related molecules in Bacillus infantis NRRL B 14911
Subsystem of EMBL GEMs Bacillus infantis NRRL B 14911, a genome-scale metabolic model of Bacillus infantis NRRL B 14911. It holds 15 reactions and 14 genes.
The model file names no subsystems; reactions are grouped by the subsystem or pathway that their identifiers have in BiGG, VMH, KEGG or MetaCyc, so a group may be only a fragment of its pathway.

reaction | equation | compartment | EC | gene rule | PMID
ALDD3: Aldehyde dehydrogenase  propanal  NAD | H2O + NAD+ + Propanal -> 2 H+ + NADH + Propionate (n-C3:0) | cytosol | - | WP_009793243.1 or ACZZZ1_RS12335 [WP_009793813_1] | -
ALDD31_1: Aldehyde dehydrogenase  aminoacetaldehyde  NAD | H2O + NAD+ + Aminoacetaldehyde -> Glycine + H+ + NADH | cytosol | - | WP_009793243.1 or ACZZZ1_RS12335 [WP_009793813_1] | -
ALDD6: Aldehyde dehydrogenase  hexanal  NAD | H2O + NAD+ + Hexanal -> 2 H+ + Hexanoate (n-C6:0) + NADH | cytosol | 1.2.1.3, 1.2.1.36, 1.2.1.48 | WP_009793243.1 or ACZZZ1_RS12335 [WP_009793813_1] | -
ARABRr: Arabinose reductase | L-Arabinose + H+ + NADPH <-> NADP+ + L Arabinitol | cytosol | 1.1.1.2, 1.1.1.21 | ACZZZ1_RS06145 [WP_009795016_1] or WP_035401871.1 | -
BG_CELLB: Beta glucosidase  cellobiose | H2O + Cellobiose -> 2 D-Glucose | extracellular space | 3.2.1.21, 3.2.1.74 | WP_009791837.1 | -
BG_MADG: Beta glucosidase  methyl alpha D glucoside | H2O + Alpha Methyl D glucoside -> D-Glucose + Methanol | extracellular space | 3.2.1.21 | WP_009791837.1 | -
BG_MBDG: Beta glucosidase | H2O + Beta Methylglucoside -> D-Glucose + Methanol | extracellular space | 3.2.1.21 | WP_009791837.1 | -
FORAMD | H2O + Formamide -> Formate + Ammonium | cytosol | 3.5.1.49 | - | -
GLXCBL: Glyoxalate carboligase | 2 Glyoxylate + H+ -> CO2 + 2 Hydroxy 3 oxopropanoate | cytosol | 4.1.1.47 | - | -
HOXPRx: 2 hydroxy 3 oxopropionate reductase  NAD | (R)-Glycerate + NAD+ <-> H+ + NADH + 2 Hydroxy 3 oxopropanoate | cytosol | 1.1.1, 1.1.1.60 | WP_022543655.1 | -
GNKr: Gluconokinase | ATP + D Gluconate -> 6-Phospho-D-gluconate + ADP + H+ | cytosol | 2.7.1.12 | WP_009795049.1 | -
LAAF: Alpha N arabinofuranosidase | 3 H2O + Alpha L Arabinan -> 3 L-Arabinose | extracellular space | - | WP_009793173.1 | -
MLTG6: Maltodextrin glucosidase  dextrin | 2 H2O + Dextrin -> 2 D-Glucose | cytosol | - | WP_022543635.1 | -
S6PG: Salicin 6 phosphate glucohydrolase | H2O + Salicin 6-phosphate -> D-Glucose 6-phosphate + 2 Hydroxymethyl phenol | cytosol | 3.2.1.86 | WP_009790991.1 or ACZZZ1_RS14105 [WP_009793409_1] | -
SUCD5_BS: Succinate dehydrogenase | FADH2 [cytosol] + 2 H+ [extracellular space] + Menaquinone 7 [cytosol] -> FAD [cytosol] + 2 H+ [cytosol] + Menaquinol 7 [cytosol] | several | - | ACZZZ1_RS19110 [WP_009796028_1] and WP_009796029.1 and sdhB [WP_009796030_1] | -